Pentose phosphate pathway in Staphylococcus aureus M0719
Subsystem of AGORA2 Staphylococcus aureus M0719, a genome-scale metabolic model of Staphylococcus aureus M0719, version 2.01. It holds 20 reactions and 20 genes.

1. Deoxyribokinase, EC 2.7.1.15
   ATP + 2-deoxy-D-ribose -> 2-deoxy-D-ribose 5-phosphate(2-) + ADP + proton  (cytosol)
   Genes: U3A_RS08755

2. 2-Deoxy-D-ribose-5-phosphate acetaldehyde-lyase, EC 4.1.2.4
   2-deoxy-D-ribose 5-phosphate(2-) <-> Acetaldehyde + Glyceraldehyde 3-phosphate  (cytosol)
   Genes: U3A_RS08005 or U3A_RS04580

3. Transaldolase, EC 2.2.1.2
   Glyceraldehyde 3-phosphate + Sedoheptulose 7-phosphate <-> D-Erythrose 4-phosphate + D-Fructose 6-phosphate  (cytosol)
   Genes: 1158694.3.2464_41.peg

4. Sedoheptulose 1,7-bisphosphate D-glyceraldehyde-3-phosphate-lyase, EC 4.1.2.13
   Sedoheptulose 1,7-bisphosphate <-> Dihydroxyacetone phosphate + D-Erythrose 4-phosphate  (cytosol)
   Genes: U3A_RS04520 or U3A_RS06865

5. Transketolase, EC 2.2.1.1
   D-Erythrose 4-phosphate + D-xylulose 5-phosphate(2-) <-> D-Fructose 6-phosphate + Glyceraldehyde 3-phosphate  (cytosol)
   Genes: 1158694.3.1989_42.peg

6. Transketolase, EC 2.2.1.1
   alpha-D-Ribose 5-phosphate + D-xylulose 5-phosphate(2-) <-> Glyceraldehyde 3-phosphate + Sedoheptulose 7-phosphate  (cytosol)
   Genes: 1158694.3.1989_42.peg

7. ATPSedoheptulose 7-phosphate 1-phosphotransferase, EC 2.7.1.11
   ATP + Sedoheptulose 7-phosphate -> ADP + proton + Sedoheptulose 1,7-bisphosphate  (cytosol)
   Genes: U3A_RS16140

8. 2-Deoxy-D-Ribose 1-Phosphate 1, 5-Phosphomutase Ec:5.4.2.7
   2-Deoxy-D-ribose 1-phosphate <-> 2-deoxy-D-ribose 5-phosphate(2-)  (cytosol)
   Genes: U3A_RS08010

9. glucose 6-phosphate dehydrogenase
   D-Glucose 6-phosphate + Nicotinamide adenine dinucleotide phosphate -> 6-phospho-D-glucono-1,5-lactone + proton + Nicotinamide adenine dinucleotide phosphate - reduced  (cytosol)
   Genes: U3A_RS15240

10. 6-Phosphogluconolactonase, EC 3.1.1.31
   6-phospho-D-glucono-1,5-lactone + Water -> 6-Phospho-D-gluconate + proton  (cytosol)
   Genes: 1158694.3.2634_32.peg

11. Phosphogluconate Dehydrogenase, EC 1.1.1.351, 1.1.1.44
   6-Phospho-D-gluconate + Nicotinamide adenine dinucleotide phosphate -> Carbon dioxide + Nicotinamide adenine dinucleotide phosphate - reduced + D-ribulose 5-phosphate(2-)  (cytosol)
   Genes: 1158694.3.2207_18.peg

12. Ribulose 5-Phosphate 3-Epimerase, EC 5.1.3.1
   D-ribulose 5-phosphate(2-) <-> D-xylulose 5-phosphate(2-)  (cytosol)
   Genes: U3A_RS13305

13. Ribose-5-Phosphate Isomerase, EC 5.3.1.6
   alpha-D-Ribose 5-phosphate <-> D-ribulose 5-phosphate(2-)  (cytosol)
   Genes: U3A_RS05550

14. gluconokinase, EC 2.7.1.12
   ATP + D-gluconate -> 6-Phospho-D-gluconate + ADP + proton  (cytosol)
   Genes: U3A_RS06365

15. Phosphopentomutase, EC 5.4.2.-, 5.4.2.2, 5.4.2.7
   alpha-D-Ribose 1-phosphate <-> alpha-D-Ribose 5-phosphate  (cytosol)
   Genes: U3A_RS08010

16. Phosphoribosylpyrophosphate Synthetase, EC 2.7.6.1
   ATP + alpha-D-Ribose 5-phosphate <-> AMP + proton + 5-Phospho-alpha-D-ribose 1-diphosphate  (cytosol)
   Genes: U3A_RS09760

17. Ribokinase, EC 2.7.1.15
   ATP + D-ribose -> ADP + proton + alpha-D-Ribose 5-phosphate  (cytosol)
   Genes: U3A_RS08755

18. D-Ribulokinase, EC 2.7.1.47
   ATP + D-ribulose -> ADP + proton + D-ribulose 5-phosphate(2-)  (cytosol)
   Genes: U3A_RS10105

19. L-ribulokinase (L-ribulose), EC 2.7.1.16
   ATP + L-Ribulose -> ADP + proton + L-Ribulose 5-phosphate  (cytosol)
   Genes: U3A_RS10105

20. Xylitol Dehydrogenase (D-Xyulose-Forming), EC 1.1.1.9
   Nicotinamide adenine dinucleotide + xylitol <-> proton + Nicotinamide adenine dinucleotide - reduced + D-xylulose  (cytosol)
   Genes: U3A_RS08565 or U3A_RS08695 or U3A_RS08675